One subsystem of SRR9275018.asm1 (Gibbons-Lab/2021_microbiome_course_data), a genome-scale metabolic model of an organism or community that the file does not name: 6 reactions and 5 genes.
The model file names no subsystems; reactions are grouped by the subsystem or pathway that their identifiers have in BiGG, VMH, KEGG or MetaCyc, so a group may be only a fragment of its pathway.

1. A6PAG
   ATP + D-Galactose => ADP + D-Galactose 6-phosphate + H+  (cytosol)
   Genes: k141_51_42

2. A6PAG2
   ATP + Beta D-Galactose => ADP + D-Galactose 6-phosphate + H+  (cytosol)
   Genes: k141_51_42

3. ABFPT2
   ATP + Beta-D-fructose => ADP + D-Fructose 6-phosphate + H+  (cytosol)

4. D Fructose 1 phosphate D glyceraldehyde 3 phosphate lyase, EC 4.1.2.13
   D-Fructose 1-phosphate <=> Dihydroxyacetone phosphate + D-Glyceraldehyde  (cytosol)
   Genes: k141_2_137

5. Mannose 1 phosphate guanylyltransferase, EC 2.7.7.13
   GTP + H+ + D-Mannose 1-phosphate => GDP-D-mannose + Diphosphate  (cytosol)
   Genes: k141_52_69 or k141_61_69

6. D sorbitol dehydrogenase  D fructose producing, EC 1.1.1.14, 1.1.1.15
   NAD+ + D-Sorbitol => D-Fructose + H+ + NADH  (cytosol)
   Genes: k141_41_194

Genes: k141_51_42, k141_2_137, k141_52_69, k141_61_69, k141_41_194

Subsystem: Fructose and mannose metabolism